Arginine and proline metabolism in an organism or community that the file does not name
Subsystem of PS_utrecht_gapfilled_RCH2-xylose (NJPBioInfoProjects/bf768_final_project_psimiae_database), a genome-scale metabolic model of an organism or community that the file does not name. It holds 7 reactions.
The model file names no subsystems; reactions are grouped by the subsystem or pathway that their identifiers have in BiGG, VMH, KEGG or MetaCyc, so a group may be only a fragment of its pathway.

1. L-glutamate 5-semialdehyde dehydratase (spontaneous) (rxn02374_c0)
   L-Glutamate5-semialdehyde → H2O + H+ + 1-Pyrroline-5-carboxylate  (cytosol)
   Rhea 28237; KEGG R03314; MetaNetX MNXR139188, MNXR99897

2. L-Proline:NAD+ 5-oxidoreductase (rxn00929_c0), EC 1.5.1.2
   1-Pyrroline-5-carboxylate + NADH + 2 H+ → L-Proline + NAD  (cytosol)
   Rhea 14108; KEGG R01248; MetaNetX MNXR102303, MNXR139029

3. Carbamoyl-phosphate:L-ornithine carbamoyltransferase (rxn01019_c0), EC 2.1.3.3
   Ornithine + Carbamoylphosphate → Citrulline + H+ + Phosphate  (cytosol)
   Rhea 19516; KEGG R01398; MetaNetX MNXR141874, MNXR102137

4. L-Arginine iminohydrolase (rxn00395_c0), EC 3.5.3.6
   Citrulline + NH3 → L-Arginine + H2O  (cytosol)
   Rhea 19600; KEGG R00552; MetaNetX MNXR95941, MNXR141840

5. L-ornithine carboxy-lyase (putrescine-forming) (rxn00470_c0), EC 4.1.1.17
   H+ + Ornithine → Putrescine + CO2  (cytosol)
   Rhea 22965, 22967; KEGG R00670; MetaNetX MNXR102209

6. carboxyspermidine:NADP+ oxidoreductase (rxn15947_c0), EC 1.5.1.43, 1.5.1.-
   NADPH + H+ + L-Aspartate4-semialdehyde + Putrescine → NADP + H2O + (2S)-2-amino-5-[(3-aminopropyl)amino]pentanoate  (cytosol)
   Rhea 34113, 34114; KEGG R09079; MetaNetX MNXR96936

7. carboxyspermidine carboxy-lyase (spermidine-forming) (rxn15949_c0), EC 4.1.1.-, 4.1.1.96
   H+ + (2S)-2-amino-5-[(3-aminopropyl)amino]pentanoate → Spermidine + CO2  (cytosol)
   Rhea 34102, 34096; KEGG R09081; MetaNetX MNXR96935